A KEGG organism pathway
Organism: Vibrio parahaemolyticus RIMD 2210633 (Prokaryotes > Bacteria > other Gammaproteobacteria > Vibrio)
Genes are placed on KEGG's reference pathway by orthology. The organism may not use every step.

[Genes]
- evolved beta-D-galactosidase (VP2403): cryptic gene [K12111; EC 3.2.1.23]
- evolved beta-D-galactosidase (VP2404): cryptic gene [K12112]
- VP0755: N,N'-diacetylchitobiase precursor [K12373; EC 3.2.1.52]
- VP2486: beta-N-hexosaminidase [K12373; EC 3.2.1.52]
- VPA0357: putative beta-mannosidase precursor [K01192; EC 3.2.1.25]

The pathway described above: Other glycan degradation - Vibrio parahaemolyticus RIMD 2210633
KEGG pathway vpa00511
Class: Metabolism > Glycan biosynthesis and metabolism
